miBC2022_Anaerotardibacter_muris_CLA_AA_M13-draft (thh32/MiMiC2): oleate biosynthesis IV (anaerobic)
Organism: an organism or community that the file does not name
49 reactions and 6 genes.

- H+ + NADH + But-2-enoyl-[acyl-carrier protein] => NAD + Butyryl-ACP in the cytosol. Butyryl-[acyl-carrier protein]:malonyl-CoA C-acyltransferase(decarboxylating, oxoacyl- and enoyl-reducing) (EC 1.3.1.9), encoded by NODE_1_length_475860_cov_74.251346_410850_409306 or NODE_1_length_475860_cov_74.251346_421_1335 or NODE_4_length_184267_cov_51.118079_81016_80102.
- H+ + Butyryl-ACP + Malonyl-acyl-carrierprotein- => CO2 + 3-Oxohexanoyl-[acp] + ACP in the cytosol. butyryl-[acyl-carrier protein]:malonyl-[acyl-carrier-protein] C-acyltransferase (decarboxylating) (EC 2.3.1.179, 2.3.1.41), encoded by NODE_1_length_475860_cov_74.251346_410850_409306 or NODE_1_length_475860_cov_74.251346_105336_104242 or NODE_4_length_184267_cov_51.118079_78186_76966.
- NADP + D-3-Hydroxyhexanoyl-[acp] <=> H+ + NADPH + 3-Oxohexanoyl-[acp] in the cytosol. (3R)-3-Hydroxyhexanoyl-[acyl-carrier-protein]:NADP+ oxidoreductase (EC 1.1.1.100), encoded by NODE_1_length_475860_cov_74.251346_410850_409306 or NODE_4_length_184267_cov_51.118079_79054_78269.
- H+ + NADH + (2E)-Dodecenoyl-[acp] => NAD + Dodecanoyl-ACP in the cytosol. Dodecanoyl-[acyl-carrier protein]:malonyl-CoA C-acyltransferase(decarboxylating, oxoacyl- and enoyl-reducing) (EC 1.3.1.9), encoded by NODE_1_length_475860_cov_74.251346_410850_409306 or NODE_1_length_475860_cov_74.251346_421_1335 or NODE_4_length_184267_cov_51.118079_81016_80102.
- H+ + Dodecanoyl-ACP + Malonyl-acyl-carrierprotein- => CO2 + 3-oxotetradecanoyl-acp + ACP in the cytosol. dodecanoyl-[acyl-carrier-protein]:malonyl-[acyl-carrier-protein] C-acyltransferase (decarboxylating) (EC 2.3.1.179, 2.3.1.41), encoded by NODE_1_length_475860_cov_74.251346_410850_409306 or NODE_1_length_475860_cov_74.251346_105336_104242 or NODE_4_length_184267_cov_51.118079_78186_76966.
- NADP + HMA <=> H+ + NADPH + 3-oxotetradecanoyl-acp in the cytosol. (3R)-3-Hydroxytetradecanoyl-[acyl-carrier-protein]:NADP+ oxidoreductase (EC 1.1.1.100), encoded by NODE_1_length_475860_cov_74.251346_410850_409306 or NODE_4_length_184267_cov_51.118079_79054_78269.
- D-3-Hydroxyhexanoyl-[acp] <=> H2O + (2E)-Hexenoyl-[acp] in the cytosol. (3R)-3-Hydroxybutanoyl-[acyl-carrier-protein] hydro-lyase (EC 2.3.1.86), encoded by NODE_1_length_475860_cov_74.251346_410850_409306.
- H+ + NADH + (2E)-Hexenoyl-[acp] => NAD + Hexanoyl-ACP in the cytosol. Hexanoyl-[acyl-carrier protein]:malonyl-CoA C-acyltransferase(decarboxylating, oxoacyl- and enoyl-reducing) (EC 1.3.1.9), encoded by NODE_1_length_475860_cov_74.251346_410850_409306 or NODE_1_length_475860_cov_74.251346_421_1335 or NODE_4_length_184267_cov_51.118079_81016_80102.
- H+ + Hexanoyl-ACP + Malonyl-acyl-carrierprotein- => CO2 + 3-oxooctanoyl-acp + ACP in the cytosol. hexanoyl-[acyl-carrier protein]:malonyl-[acyl-carrier-protein] C-acyltransferase (decarboxylating) (EC 2.3.1.179, 2.3.1.41), encoded by NODE_1_length_475860_cov_74.251346_410850_409306 or NODE_1_length_475860_cov_74.251346_105336_104242 or NODE_4_length_184267_cov_51.118079_78186_76966.
- NADP + (R)-3-Hydroxyoctanoyl-[acyl-carrier protein] <=> H+ + NADPH + 3-oxooctanoyl-acp in the cytosol. (3R)-3-Hydroxyoctanoyl-[acyl-carrier-protein]:NADP+ oxidoreductase (EC 1.1.1.100), encoded by NODE_1_length_475860_cov_74.251346_410850_409306 or NODE_4_length_184267_cov_51.118079_79054_78269.
- R-3-hydroxypalmitoyl-acyl-carrierprotein- <=> H2O + (2E)-Hexadecenoyl-[acp] in the cytosol. (3R)-3-Hydroxypalmitoyl-[acyl-carrier-protein] hydro-lyase (EC 2.3.1.86), encoded by NODE_1_length_475860_cov_74.251346_410850_409306.
- H+ + NADH + (2E)-Hexadecenoyl-[acp] => NAD + hexadecanoyl-acp in the cytosol. Hexadecanoyl-[acyl-carrier protein]:malonyl-CoA C-acyltransferase(decarboxylating, oxoacyl- and enoyl-reducing) (EC 1.3.1.9), encoded by NODE_1_length_475860_cov_74.251346_410850_409306 or NODE_1_length_475860_cov_74.251346_421_1335 or NODE_4_length_184267_cov_51.118079_81016_80102.
- H+ + NADH + (2E)-Hexadecenoyl-[acp] => NAD + Palmitoyl-ACP in the cytosol. trans hexadecenoyl-[acp] reductase (EC 1.3.1.9), encoded by NODE_1_length_475860_cov_74.251346_421_1335 or NODE_4_length_184267_cov_51.118079_81016_80102.
- H+ + Malonyl-acyl-carrierprotein- + Palmitoyl-ACP => CO2 + ACP + 3-Oxooctadecanoyl-[acyl-carrier protein] in the cytosol. 3-oxoacyl-[acyl-carrier-protein] synthase (n-C18:0) (EC 2.3.1.179, 2.3.1.41), encoded by NODE_4_length_184267_cov_51.118079_78186_76966.
- H+ + NADPH + 3-Oxooctadecanoyl-[acyl-carrier protein] <=> NADP + R-3-Hydroxyoctadecanoyl-acyl-carrierprotein- in the cytosol. 3-oxoacyl-[acyl-carrier-protein] reductase (n-C18:0) (EC 1.1.1.100), encoded by NODE_4_length_184267_cov_51.118079_79054_78269.
- (R)-3-Hydroxyoctanoyl-[acyl-carrier protein] => H2O + (2E)-Octenoyl-[acp] in the cytosol. (3R)-3-Hydroxybutanoyl-[acyl-carrier-protein] hydro-lyase (EC 2.3.1.86), encoded by NODE_1_length_475860_cov_74.251346_410850_409306.
- H+ + NADH + (2E)-Octenoyl-[acp] => NAD + Octanoyl-ACP in the cytosol. Octanoyl-[acyl-carrier protein]:malonyl-CoA C-acyltransferase(decarboxylating, oxoacyl- and enoyl-reducing) (EC 1.3.1.9), encoded by NODE_1_length_475860_cov_74.251346_410850_409306 or NODE_1_length_475860_cov_74.251346_421_1335 or NODE_4_length_184267_cov_51.118079_81016_80102.
- H+ + Octanoyl-ACP + Malonyl-acyl-carrierprotein- => CO2 + 3-oxodecanoyl-acp + ACP in the cytosol. Octanoyl-[acyl-carrier protein]:malonyl-[acyl-carrier-protein] C-acyltransferase (decarboxylating) (EC 2.3.1.179, 2.3.1.41), encoded by NODE_1_length_475860_cov_74.251346_410850_409306 or NODE_1_length_475860_cov_74.251346_105336_104242 or NODE_4_length_184267_cov_51.118079_78186_76966.
- H+ + NADPH + 3-oxodecanoyl-acp => NADP + (R)-3-Hydroxydecanoyl-[acyl-carrier protein] in the cytosol. (3R)-3-Hydroxydecanoyl-[acyl-carrier-protein]:NADP+ oxidoreductase (EC 1.1.1.100), encoded by NODE_1_length_475860_cov_74.251346_410850_409306 or NODE_4_length_184267_cov_51.118079_79054_78269.
- (R)-3-Hydroxydecanoyl-[acyl-carrier protein] <=> H2O + (2E)-Decenoyl-[acp] in the cytosol. (3R)-3-Hydroxybutanoyl-[acyl-carrier-protein] hydro-lyase (EC 2.3.1.86), encoded by NODE_1_length_475860_cov_74.251346_410850_409306.
- H+ + NADH + (2E)-Decenoyl-[acp] => NAD + Decanoyl-ACP in the cytosol. Decanoyl-[acyl-carrier protein]:malonyl-CoA C-acyltransferase(decarboxylating, oxoacyl- and enoyl-reducing) (EC 1.3.1.9), encoded by NODE_1_length_475860_cov_74.251346_410850_409306 or NODE_1_length_475860_cov_74.251346_421_1335 or NODE_4_length_184267_cov_51.118079_81016_80102.
- H+ + Decanoyl-ACP + Malonyl-acyl-carrierprotein- => CO2 + 3-oxododecanoyl-acp + ACP in the cytosol. Decanoyl-[acyl-carrier protein]:malonyl-[acyl-carrier-protein] C-acyltransferase (decarboxylating) (EC 2.3.1.179, 2.3.1.41), encoded by NODE_1_length_475860_cov_74.251346_410850_409306 or NODE_1_length_475860_cov_74.251346_105336_104242 or NODE_4_length_184267_cov_51.118079_78186_76966.
- NADP + D-3-Hydroxydodecanoyl-[acp] <=> H+ + NADPH + 3-oxododecanoyl-acp in the cytosol. (3R)-3-Hydroxydodecanoyl-[acyl-carrier-protein]:NADP+ oxidoreductase (EC 1.1.1.100), encoded by NODE_1_length_475860_cov_74.251346_410850_409306 or NODE_4_length_184267_cov_51.118079_79054_78269.
- HMA <=> H2O + (2E)-Tetradecenoyl-[acp] in the cytosol. (3R)-3-Hydroxypalmitoyl-[acyl-carrier-protein] hydro-lyase (EC 2.3.1.86), encoded by NODE_1_length_475860_cov_74.251346_410850_409306.
- H+ + NADH + (2E)-Tetradecenoyl-[acp] => NAD + Myristoyl-ACP in the cytosol. Tetradecanoyl-[acyl-carrier protein]:malonyl-CoA C-acyltransferase(decarboxylating, oxoacyl- and enoyl-reducing) (EC 1.3.1.9), encoded by NODE_1_length_475860_cov_74.251346_410850_409306 or NODE_1_length_475860_cov_74.251346_421_1335 or NODE_4_length_184267_cov_51.118079_81016_80102.
- H+ + Myristoyl-ACP + Malonyl-acyl-carrierprotein- => CO2 + 3-oxohexadecanoyl-acp + ACP in the cytosol. Tetradecanoyl-[acyl-carrier protein]:malonyl-[acyl-carrier-protein] C-acyltransferase (decarboxylating) (EC 2.3.1.179, 2.3.1.41), encoded by NODE_1_length_475860_cov_74.251346_410850_409306 or NODE_1_length_475860_cov_74.251346_105336_104242 or NODE_4_length_184267_cov_51.118079_78186_76966.
- NADP + R-3-hydroxypalmitoyl-acyl-carrierprotein- <=> H+ + NADPH + 3-oxohexadecanoyl-acp in the cytosol. (3R)-3-Hydroxypalmitoyl-[acyl-carrier-protein]:NADP+ oxidoreductase (EC 1.1.1.100), encoded by NODE_1_length_475860_cov_74.251346_410850_409306 or NODE_4_length_184267_cov_51.118079_79054_78269.
- NADP + (R)-3-Hydroxybutanoyl-[acyl-carrier protein] <=> H+ + NADPH + Acetoacetyl-ACP in the cytosol. (3R)-3-Hydroxybutanoyl-[acyl-carrier protein]:NADP+ oxidoreductase (EC 1.1.1.100), encoded by NODE_1_length_475860_cov_74.251346_410850_409306 or NODE_4_length_184267_cov_51.118079_79054_78269.
- H+ + NADH + trans-2,3-Dehydroacyl-[acyl-carrier protein] => NAD + Acyl-[acyl-carrier protein] in the cytosol. acyl-[acyl-carrier-protein]:NAD+ oxidoreductase (EC 1.3.1.9), encoded by NODE_1_length_475860_cov_74.251346_421_1335 or NODE_4_length_184267_cov_51.118079_81016_80102.
- H+ + NADH + (2E)-Octadecenoyl-[acp] => NAD + Stearoyl-[acyl-carrier protein] in the cytosol. rxn07579 (EC 1.3.1.9), encoded by NODE_1_length_475860_cov_74.251346_421_1335 or NODE_4_length_184267_cov_51.118079_81016_80102.
- H+ + Malonyl-acyl-carrierprotein- + cis-dec-3-enoyl-[acyl-carrier protein] => CO2 + ACP + 3-oxo-cis-dodec-5-enoyl-[acyl-carrier protein] in the cytosol. 3-oxoacyl-[acyl-carrier-protein] synthase (n-C12:1) (EC 2.3.1.179, 2.3.1.41), encoded by NODE_4_length_184267_cov_51.118079_78186_76966.
- H+ + NADPH + 3-oxo-cis-dodec-5-enoyl-[acyl-carrier protein] <=> NADP + (R)-3-hydroxy-cis-dodec-5-enoyl-[acyl-carrier protein] in the cytosol. 3-oxoacyl-[acyl-carrier-protein] reductase (n-C12:1) (EC 1.1.1.100), encoded by NODE_4_length_184267_cov_51.118079_79054_78269.
- H+ + NADH + trans-3-cis-5-dodecenoyl-[acyl-carrier protein] <=> NAD + cis-dodec-5-enoyl-[acyl-carrier protein] in the cytosol. enoyl-[acyl-carrier-protein] reductase (NADH) (n-C12:1) (EC 1.3.1.9), encoded by NODE_1_length_475860_cov_74.251346_421_1335 or NODE_4_length_184267_cov_51.118079_81016_80102.
- H+ + Malonyl-acyl-carrierprotein- + cis-dodec-5-enoyl-[acyl-carrier protein] => CO2 + ACP + 3-oxo-cis-myristol-7-eoyl-[acyl-carrier protein] in the cytosol. 3-oxoacyl-[acyl-carrier-protein] synthase (n-C14:1) (EC 2.3.1.179, 2.3.1.41), encoded by NODE_4_length_184267_cov_51.118079_78186_76966.
- H+ + NADPH + 3-oxo-cis-myristol-7-eoyl-[acyl-carrier protein] <=> NADP + (R)-3-hydroxy-cis-myristol-7-eoyl-[acyl-carrier protein] in the cytosol. 3-oxoacyl-[acyl-carrier-protein] reductase (n-C14:1) (EC 1.1.1.100), encoded by NODE_4_length_184267_cov_51.118079_79054_78269.
- H+ + NADH + trans-3-cis-7-myristoleoyl-[acyl-carrier protein] <=> NAD + Tetradecenoyl-ACP in the cytosol. enoyl-[acyl-carrier-protein] reductase (NADH) (n-C14:1) (EC 1.3.1.9), encoded by NODE_1_length_475860_cov_74.251346_421_1335 or NODE_4_length_184267_cov_51.118079_81016_80102.
- H+ + Malonyl-acyl-carrierprotein- + Tetradecenoyl-ACP => CO2 + ACP + 3-oxo-cis-palm-9-eoyl-[acyl-carrier protein] in the cytosol. 3-oxoacyl-[acyl-carrier-protein] synthase (n-C16:1) (EC 2.3.1.179, 2.3.1.41), encoded by NODE_4_length_184267_cov_51.118079_78186_76966.
- H+ + NADPH + 3-oxo-cis-palm-9-eoyl-[acyl-carrier protein] <=> NADP + (R)-3-hydroxy-cis-palm-9-eoyl-[acyl-carrier protein] in the cytosol. 3-oxoacyl-[acyl-carrier-protein] reductase (n-C16:1) (EC 1.1.1.100), encoded by NODE_4_length_184267_cov_51.118079_79054_78269.
- H+ + NADH + trans-3-cis-9-palmitoleoyl-[acyl-carrier protein] <=> NAD + Hexadecenoyl-ACP in the cytosol. enoyl-[acyl-carrier-protein] reductase (NADH) (n-C16:1) (EC 1.3.1.9), encoded by NODE_1_length_475860_cov_74.251346_421_1335 or NODE_4_length_184267_cov_51.118079_81016_80102.
- H+ + Malonyl-acyl-carrierprotein- + Hexadecenoyl-ACP => CO2 + ACP + 3-oxo-cis-vacc-11-enoyl-[acyl-carrier protein] in the cytosol. 3-oxoacyl-[acyl-carrier-protein] synthase (n-C18:1) (EC 2.3.1.179, 2.3.1.41), encoded by NODE_4_length_184267_cov_51.118079_78186_76966.
- H+ + NADPH + 3-oxo-cis-vacc-11-enoyl-[acyl-carrier protein] <=> NADP + (R)-3-hydroxy-cis-vacc-11-enoyl-[acyl-carrier protein] in the cytosol. 3-oxoacyl-[acyl-carrier-protein] reductase (n-C18:1) (EC 1.1.1.100), encoded by NODE_4_length_184267_cov_51.118079_79054_78269.
- H+ + NADH + trans-3-cis-11-vacceoyl-[acyl-carrier protein] <=> NAD + Octadecenoyl-ACP in the cytosol. enoyl-[acyl-carrier-protein] reductase (NADH) (n-C18:1) (EC 1.3.1.9), encoded by NODE_1_length_475860_cov_74.251346_421_1335 or NODE_4_length_184267_cov_51.118079_81016_80102.
- 12 H+ + 8 NADPH + 4 Malonyl-acyl-carrierprotein- + Iso-C6:0 ACP => 4 CO2 + 4 H2O + 8 NADP + 4 ACP + Iso-C14:0 ACP in the cytosol. b-ketoacyl synthetase (Iso-C14:0) (EC 2.3.1.179, 2.3.1.41), encoded by NODE_4_length_184267_cov_51.118079_78186_76966.
- 12 H+ + 8 NADPH + 4 Malonyl-acyl-carrierprotein- + Iso-C7:0 ACP => 4 CO2 + 4 H2O + 8 NADP + 4 ACP + iso-C15:0 ACP in the cytosol. b-ketoacyl synthetase (Iso-C15:0) (EC 2.3.1.179, 2.3.1.41), encoded by NODE_4_length_184267_cov_51.118079_78186_76966.
- 15 H+ + 10 NADPH + 5 Malonyl-acyl-carrierprotein- + Fatty Acid (n-C5:0 ACP) => 5 CO2 + 5 H2O + 10 NADP + 5 ACP + pentadecanoyl-ACP (n-C15:0ACP) in the cytosol. b-ketoacyl synthetase (C15:0) (EC 2.3.1.179, 2.3.1.41), encoded by NODE_4_length_184267_cov_51.118079_78186_76966.
- 15 H+ + 10 NADPH + 5 Malonyl-acyl-carrierprotein- + Iso-C6:0 ACP => 5 CO2 + 5 H2O + 10 NADP + 5 ACP + Iso-C16:0 ACP in the cytosol. b-ketoacyl synthetase (Iso-C16:0) (EC 2.3.1.179, 2.3.1.41), encoded by NODE_4_length_184267_cov_51.118079_78186_76966.
- 18 H+ + 12 NADPH + 6 Malonyl-acyl-carrierprotein- + Fatty Acid (n-C5:0 ACP) => 6 CO2 + 6 H2O + 12 NADP + 6 ACP + heptadecanoyl-ACP (n-C17:0ACP) in the cytosol. b-ketoacyl synthetase (C17:0) (EC 2.3.1.179, 2.3.1.41), encoded by NODE_4_length_184267_cov_51.118079_78186_76966.
- H+ + Malonyl-acyl-carrierprotein- => CO2 + Acetyl-ACP in the cytosol. MALONYL-ACPDECARBOX-RXN (EC 2.3.1.179, 2.3.1.41), encoded by NODE_4_length_184267_cov_51.118079_78186_76966.
- H+ + Malonyl-acyl-carrierprotein- + Acetyl-ACP => CO2 + Acetoacetyl-ACP + ACP in the cytosol. Acyl-[acyl-carrier-protein]:malonyl-[acyl-carrier-protein] C-acyltransferase (decarboxylating) (EC 2.3.1.179, 2.3.1.41), encoded by NODE_1_length_475860_cov_74.251346_410850_409306 or NODE_1_length_475860_cov_74.251346_105336_104242 or NODE_4_length_184267_cov_51.118079_78186_76966.